Reactions with no subsystem in Komagataella phaffii GS115 (part 34 of 122)
Subsystem of modelPP_BGL (edkerk/pcSecYeastSpecies), a genome-scale metabolic model of Komagataella phaffii GS115. It holds 18080 reactions and 849 genes.

- 497 H2O + 497 ATP + PAS_chr3_0371_subunit → 497 H+ + 497 Phosphate + 14 L-Glutamine + 31 L-Glutamate + 497 ADP + 14 L-Methionine + 16 L-Serine + 34 L-Alanine + 24 L-Aspartate + 32 Glycine + 12 L-Asparagine + 15 L-Arginine + 5 L-Tryptophan + 16 L-Phenylalanine + 30 L-Lysine + 26 L-Tyrosine + 26 L-Threonine + 2 L-Cysteine + 25 L-Leucine + 9 L-Histidine + 29 L-Valine + 13 L-Proline + 11 L-Isoleucine in the cytoplasm. r_PAS_chr3_0371_subunit_degradation, no gene assigned.
- GDP-D-mannose + PAS_chr3_0371_M8 → GDP + PAS_chr3_0371_M8_GNG_G1 in the Golgi. PAS chr3 0371 M8 GLNG Golgi N linked glycosylation I sec Och1p complex, no gene assigned.
- 1.8 GDP-D-mannose + PAS_chr3_0371_M8_GNG_G1 → 1.8 GDP + PAS_chr3_0371_M8_GNG_G2 in the Golgi. PAS chr3 0371 M8 GLNG Golgi N linked glycosylation II sec MPOLI complex, no gene assigned.
- 6 GDP-D-mannose + PAS_chr3_0371_M8_GNG_G2 → 6 GDP + PAS_chr3_0371_M8_GNG_G3 in the Golgi. PAS chr3 0371 M8 GLNG Golgi N linked glycosylation III sec MPoLII complex, no gene assigned.
- 0.2 GDP-D-mannose + PAS_chr3_0371_M8_GNG_G3 → 0.2 GDP + PAS_chr3_0371_M8_GNG_G4 in the Golgi. PAS chr3 0371 M8 GLNG Golgi N linked glycosylation II sec Mnn2pA complex, no gene assigned.
- PAS_chr3_0371_M8_GNG_G4 → PAS_chr3_0371_M8_GNG_G4_mature in the Golgi. PAS_chr3_0371_M8_GNG_G4 Mature, no gene assigned.
- 0.2 GDP-D-mannose + PAS_chr3_0371_M8_GNG_G3 → 0.2 GDP + PAS_chr3_0371_M8_GNG_G4 in the Golgi. PAS chr3 0371 M8 GLNG Golgi N linked glycosylation II sec Mnn2pB complex, no gene assigned.
- 0.2 GDP-D-mannose + PAS_chr3_0371_M8_GNG_G3 → 0.2 GDP + PAS_chr3_0371_M8_GNG_G4 in the Golgi. PAS chr3 0371 M8 GLNG Golgi N linked glycosylation II sec Mnn2pC complex, no gene assigned.
- PAS_chr3_0371_mature → PAS_chr3_0371_folding in the endoplasmic reticulum. PAS_chr3_0371_M8_GNG_G4_mature_GLER3_final demand, no gene assigned.
- 10 ATP + 10 H2O + PAS_chr3_0386 → 10 ADP + 10 Phosphate + 10 H+ + PAS_chr3_0386_misf in the endoplasmic reticulum. PAS chr3 0386 ERAD misfold sec Kar2p complex, no gene assigned.
- PAS_chr3_0386_misf → PAS_chr3_0386_misf_G1 in the endoplasmic reticulum. PAS_chr3_0386_ERAD2B, no gene assigned.
- PAS_chr3_0386_misf_G1 → PAS_chr3_0386_misf_G2 in the endoplasmic reticulum. PAS_chr3_0386_ER no real function3, no gene assigned.
- PAS_chr3_0386_misf_G2 → PAS_chr3_0386_misf_G3 in the endoplasmic reticulum. PAS_chr3_0386_ER no real function4, no gene assigned.
- PAS_chr3_0386_misf_G3 → PAS_chr3_0386_misf_G4 in the endoplasmic reticulum. PAS chr3 0386 GPImisfoldII, no gene assigned.
- PAS_chr3_0386_misf_G4 → PAS_chr3_0386_misf_G5 in the endoplasmic reticulum. PAS chr3 0386 sec Ubc6p Ubc7p Hrd1p Hrd3p Der1p complex, no gene assigned.
- PAS_chr3_0386_misf_G4 → PAS_chr3_0386_misf_G5 in the endoplasmic reticulum. PAS_chr3_0386_ERADM2_sec_Ubc6p_Ubc7p_Doa10p_complex, no gene assigned.
- PAS_chr3_0386_misf → PAS_chr3_0386_misf2 in the endoplasmic reticulum. PAS_chr3_0386_cycle_accumulation, no gene assigned.
- 100 ATP + 100 H2O + PAS_chr3_0386_misf2 → 100 ADP + 100 Phosphate + 100 H+ + PAS_chr3_0386_misfolding_acc in the endoplasmic reticulum. PAS chr3 0386 cycle accumulation sec acc kar2p complex, no gene assigned.
- PAS_chr3_0386_misf_G6 → PAS_chr3_0386_misfolding in the cytoplasm. PAS chr3 0386 ERAD sec Dsk2p Rad23p Uba1p complex, no gene assigned.
- PAS_chr3_0386_misfolding → PAS_chr3_0386_subunit in the cytoplasm. PAS_chr3_0386_degradation_misfolding_c, no gene assigned.
- 509 H2O + 509 ATP + PAS_chr3_0386_subunit → 509 H+ + 509 Phosphate + 13 L-Glutamine + 13 L-Glutamate + 509 ADP + 8 L-Methionine + 31 L-Serine + 23 L-Alanine + 13 L-Aspartate + 22 Glycine + 8 L-Asparagine + 16 L-Arginine + 9 L-Tryptophan + 34 L-Phenylalanine + 22 L-Lysine + 28 L-Tyrosine + 24 L-Threonine + 3 L-Cysteine + 62 L-Leucine + 7 L-Histidine + 21 L-Valine + 11 L-Proline + 25 L-Isoleucine in the cytoplasm. r_PAS_chr3_0386_subunit_degradation, no gene assigned.
- H2O + GTP + PAS_chr3_0386 → Phosphate + H+ + GDP + PAS_chr3_0386_COP_coated in the endoplasmic reticulum. PAS_chr3_0386_COPII_TransM_ERGL1B_sec_Sec12p_Sar1p_Sec23p_Sec24p_Bet1p_Bos1p_complex Pre budding complex forming for soluble proteins, no gene assigned.
- H2O + GTP + PAS_chr3_0386 → Phosphate + H+ + GDP + PAS_chr3_0386_COP_coated in the endoplasmic reticulum. PAS_chr3_0386_COPII_TransM_ERGL1B_sec_Sec12p_Sar1p_Shl23p_Lst1p_Bet1p_Bos1p_complex Pre budding complex forming for soluble proteins, no gene assigned.
- PAS_chr3_0386 → PAS_chr3_0386_mature in the Golgi. PAS_chr3_0386 Mature, no gene assigned.
- PAS_chr3_0402_peptide → PAS_chr3_0402_folding in the mitochondrion. PAS_chr3_0402 folding into m, no gene assigned.
- PAS_chr3_0402_folding → PAS_chr3_0402_misfolding in the mitochondrion. PAS_chr3_0402 Misfolding, no gene assigned.
- PAS_chr3_0402_misfolding → PAS_chr3_0402_subunit in the mitochondrion. PAS_chr3_0402 Misfolding, no gene assigned.
- PAS_chr3_0408_peptide → PAS_chr3_0408_folding in the mitochondrion. PAS_chr3_0408 folding into m, no gene assigned.
- PAS_chr3_0408_folding → PAS_chr3_0408_misfolding in the mitochondrion. PAS_chr3_0408 Misfolding, no gene assigned.
- PAS_chr3_0408_misfolding → PAS_chr3_0408_subunit in the mitochondrion. PAS_chr3_0408 Misfolding, no gene assigned.
- PAS_chr3_0409_misfolding → PAS_chr3_0409_subunit in the cytoplasm. PAS_chr3_0409_degradation_misfolding_c, no gene assigned.
- 1111 H2O + 1111 ATP + PAS_chr3_0409_subunit → 1111 H+ + 1111 Phosphate + 21 L-Glutamine + 65 L-Glutamate + 1111 ADP + 15 L-Methionine + 74 L-Serine + 51 L-Alanine + 38 L-Aspartate + 61 Glycine + 39 L-Asparagine + 40 L-Arginine + 14 L-Tryptophan + 38 L-Phenylalanine + 51 L-Lysine + 15 L-Tyrosine + 57 L-Threonine + 10 L-Cysteine + 86 L-Leucine + 18 L-Histidine + 57 L-Valine + 39 L-Proline + 67 L-Isoleucine in the cytoplasm. r_PAS_chr3_0409_subunit_degradation, no gene assigned.
- 4 GDP-D-mannose + PAS_chr3_0409_OG_M1 → 4 GDP + PAS_chr3_0409_OG_M1_GOG_G1 in the Golgi. PAS chr3 0409 OG M1 GLOG Golgi O linked manosylation I sec KTR complex, no gene assigned.
- PAS_chr3_0409_OG_M1_GOG_G1 → PAS_chr3_0409_OG_M1_GOG_G1_mature in the Golgi. PAS_chr3_0409_OG_M1_GOG_G1 Mature, no gene assigned.
- PAS_chr3_0424_peptide → PAS_chr3_0424_folding in the mitochondrion. PAS_chr3_0424 folding into m, no gene assigned.
- PAS_chr3_0424_folding → PAS_chr3_0424_misfolding in the mitochondrion. PAS_chr3_0424 Misfolding, no gene assigned.
- PAS_chr3_0424_misfolding → PAS_chr3_0424_subunit in the mitochondrion. PAS_chr3_0424 Misfolding, no gene assigned.
- PAS_chr3_0425_misfolding → PAS_chr3_0425_subunit in the cytoplasm. PAS_chr3_0425_degradation_misfolding_c, no gene assigned.
- 430 H2O + 430 ATP + PAS_chr3_0425_subunit → 430 H+ + 430 Phosphate + 23 L-Glutamine + 14 L-Glutamate + 430 ADP + 4 L-Methionine + 19 L-Serine + 10 L-Alanine + 19 L-Aspartate + 16 Glycine + 7 L-Asparagine + 15 L-Arginine + 6 L-Tryptophan + 28 L-Phenylalanine + 20 L-Lysine + 20 L-Tyrosine + 20 L-Threonine + 2 L-Cysteine + 28 L-Leucine + 16 L-Histidine + 24 L-Valine + 16 L-Proline + 25 L-Isoleucine in the cytoplasm. r_PAS_chr3_0425_subunit_degradation, no gene assigned.
- 3 GDP-D-mannose + PAS_chr3_0425_M8 → 3 GDP + PAS_chr3_0425_M8_GNG_G1 in the Golgi. PAS chr3 0425 M8 GLNG Golgi N linked glycosylation I sec Och1p complex, no gene assigned.
- 5.4 GDP-D-mannose + PAS_chr3_0425_M8_GNG_G1 → 5.4 GDP + PAS_chr3_0425_M8_GNG_G2 in the Golgi. PAS chr3 0425 M8 GLNG Golgi N linked glycosylation II sec MPOLI complex, no gene assigned.
- 18 GDP-D-mannose + PAS_chr3_0425_M8_GNG_G2 → 18 GDP + PAS_chr3_0425_M8_GNG_G3 in the Golgi. PAS chr3 0425 M8 GLNG Golgi N linked glycosylation III sec MPoLII complex, no gene assigned.
- 0.6 GDP-D-mannose + PAS_chr3_0425_M8_GNG_G3 → 0.6 GDP + PAS_chr3_0425_M8_GNG_G4 in the Golgi. PAS chr3 0425 M8 GLNG Golgi N linked glycosylation II sec Mnn2pA complex, no gene assigned.
- PAS_chr3_0425_M8_GNG_G4 → PAS_chr3_0425_M8_GNG_G4_mature in the Golgi. PAS_chr3_0425_M8_GNG_G4 Mature, no gene assigned.
- 0.6 GDP-D-mannose + PAS_chr3_0425_M8_GNG_G3 → 0.6 GDP + PAS_chr3_0425_M8_GNG_G4 in the Golgi. PAS chr3 0425 M8 GLNG Golgi N linked glycosylation II sec Mnn2pB complex, no gene assigned.
- 0.6 GDP-D-mannose + PAS_chr3_0425_M8_GNG_G3 → 0.6 GDP + PAS_chr3_0425_M8_GNG_G4 in the Golgi. PAS chr3 0425 M8 GLNG Golgi N linked glycosylation II sec Mnn2pC complex, no gene assigned.
- 2.475 ATP + 2.475 H2O + PAS_chr3_0428 → 2.475 ADP + 2.475 Phosphate + 2.475 H+ + PAS_chr3_0428_Kar2ATPcplx in the endoplasmic reticulum. PAS_chr3_0428_DSB_PDI_BIP_NEFS_complex Formation of folding complex with Kar2ATP and disulfide bond formation, no gene assigned.
- PAS_chr3_0428_DSB_misf_G6 → PAS_chr3_0428_misfolding in the cytoplasm. PAS chr3 0428 DSB ERAD sec Dsk2p Rad23p Uba1p complex, no gene assigned.
- PAS_chr3_0428_misfolding → PAS_chr3_0428_subunit in the cytoplasm. PAS_chr3_0428_degradation_misfolding_c, no gene assigned.
- 128 H2O + 128 ATP + PAS_chr3_0428_subunit → 128 H+ + 128 Phosphate + 3 L-Glutamine + 6 L-Glutamate + 128 ADP + 6 L-Methionine + 3 L-Serine + 6 L-Alanine + 9 L-Aspartate + 5 Glycine + 10 L-Asparagine + 5 L-Arginine + 2 L-Tryptophan + 3 L-Phenylalanine + 11 L-Lysine + 2 L-Tyrosine + 3 L-Threonine + 4 L-Cysteine + 8 L-Leucine + L-Histidine + 3 L-Valine + 10 L-Proline in the cytoplasm. r_PAS_chr3_0428_subunit_degradation, no gene assigned.
- PAS_chr3_0428_DSB → PAS_chr3_0428_DSB_mature in the Golgi. PAS_chr3_0428_DSB Mature, no gene assigned.
- PAS_chr3_0429_peptide → PAS_chr3_0429_folding in the mitochondrion. PAS_chr3_0429 folding into m, no gene assigned.
- PAS_chr3_0429_folding → PAS_chr3_0429_misfolding in the mitochondrion. PAS_chr3_0429 Misfolding, no gene assigned.
- PAS_chr3_0429_misfolding → PAS_chr3_0429_subunit in the mitochondrion. PAS_chr3_0429 Misfolding, no gene assigned.
- PAS_chr3_0434_peptide → PAS_chr3_0434_folding in the mitochondrion. PAS_chr3_0434 folding into m, no gene assigned.
- PAS_chr3_0434_folding → PAS_chr3_0434_misfolding in the mitochondrion. PAS_chr3_0434 Misfolding, no gene assigned.
- PAS_chr3_0434_misfolding → PAS_chr3_0434_subunit in the mitochondrion. PAS_chr3_0434 Misfolding, no gene assigned.
- PAS_chr3_0440_misfolding → PAS_chr3_0440_subunit in the cytoplasm. PAS_chr3_0440_degradation_misfolding_c, no gene assigned.
- 717 H2O + 717 ATP + PAS_chr3_0440_subunit → 717 H+ + 717 Phosphate + 20 L-Glutamine + 22 L-Glutamate + 717 ADP + 19 L-Methionine + 34 L-Serine + 47 L-Alanine + 31 L-Aspartate + 44 Glycine + 24 L-Asparagine + 22 L-Arginine + 14 L-Tryptophan + 42 L-Phenylalanine + 27 L-Lysine + 15 L-Tyrosine + 25 L-Threonine + 5 L-Cysteine + 51 L-Leucine + 12 L-Histidine + 43 L-Valine + 20 L-Proline + 36 L-Isoleucine in the cytoplasm. r_PAS_chr3_0440_subunit_degradation, no gene assigned.
- 2 GDP-D-mannose + PAS_chr3_0440_M8 → 2 GDP + PAS_chr3_0440_M8_GNG_G1 in the Golgi. PAS chr3 0440 M8 GLNG Golgi N linked glycosylation I sec Och1p complex, no gene assigned.
- 3.6 GDP-D-mannose + PAS_chr3_0440_M8_GNG_G1 → 3.6 GDP + PAS_chr3_0440_M8_GNG_G2 in the Golgi. PAS chr3 0440 M8 GLNG Golgi N linked glycosylation II sec MPOLI complex, no gene assigned.
- 12 GDP-D-mannose + PAS_chr3_0440_M8_GNG_G2 → 12 GDP + PAS_chr3_0440_M8_GNG_G3 in the Golgi. PAS chr3 0440 M8 GLNG Golgi N linked glycosylation III sec MPoLII complex, no gene assigned.
- 0.4 GDP-D-mannose + PAS_chr3_0440_M8_GNG_G3 → 0.4 GDP + PAS_chr3_0440_M8_GNG_G4 in the Golgi. PAS chr3 0440 M8 GLNG Golgi N linked glycosylation II sec Mnn2pA complex, no gene assigned.
- PAS_chr3_0440_M8_GNG_G4 → PAS_chr3_0440_M8_GNG_G4_mature in the Golgi. PAS_chr3_0440_M8_GNG_G4 Mature, no gene assigned.
- 0.4 GDP-D-mannose + PAS_chr3_0440_M8_GNG_G3 → 0.4 GDP + PAS_chr3_0440_M8_GNG_G4 in the Golgi. PAS chr3 0440 M8 GLNG Golgi N linked glycosylation II sec Mnn2pB complex, no gene assigned.
- 0.4 GDP-D-mannose + PAS_chr3_0440_M8_GNG_G3 → 0.4 GDP + PAS_chr3_0440_M8_GNG_G4 in the Golgi. PAS chr3 0440 M8 GLNG Golgi N linked glycosylation II sec Mnn2pC complex, no gene assigned.
- PAS_chr3_0454_misfolding → PAS_chr3_0454_subunit in the cytoplasm. PAS_chr3_0454_degradation_misfolding_c, no gene assigned.
- 345 H2O + 345 ATP + PAS_chr3_0454_subunit → 345 H+ + 345 Phosphate + 8 L-Glutamine + 5 L-Glutamate + 345 ADP + 5 L-Methionine + 32 L-Serine + 16 L-Alanine + 6 L-Aspartate + 10 Glycine + 15 L-Asparagine + 6 L-Arginine + 6 L-Tryptophan + 19 L-Phenylalanine + 9 L-Lysine + 12 L-Tyrosine + 13 L-Threonine + 5 L-Cysteine + 37 L-Leucine + 5 L-Histidine + 27 L-Valine + 8 L-Proline + 23 L-Isoleucine in the cytoplasm. r_PAS_chr3_0454_subunit_degradation, no gene assigned.
- 2 GDP-D-mannose + PAS_chr3_0454_OG_M1_M8 → 2 GDP + PAS_chr3_0454_OG_M1_M8_GNG_G1 in the Golgi. PAS chr3 0454 OG M1 M8 GLNG Golgi N linked glycosylation I sec Och1p complex, no gene assigned.
- 3.6 GDP-D-mannose + PAS_chr3_0454_OG_M1_M8_GNG_G1 → 3.6 GDP + PAS_chr3_0454_OG_M1_M8_GNG_G2 in the Golgi. PAS chr3 0454 OG M1 M8 GLNG Golgi N linked glycosylation II sec MPOLI complex, no gene assigned.
- 12 GDP-D-mannose + PAS_chr3_0454_OG_M1_M8_GNG_G2 → 12 GDP + PAS_chr3_0454_OG_M1_M8_GNG_G3 in the Golgi. PAS chr3 0454 OG M1 M8 GLNG Golgi N linked glycosylation III sec MPoLII complex, no gene assigned.
- 0.4 GDP-D-mannose + PAS_chr3_0454_OG_M1_M8_GNG_G3 → 0.4 GDP + PAS_chr3_0454_OG_M1_M8_GNG_G4 in the Golgi. PAS chr3 0454 OG M1 M8 GLNG Golgi N linked glycosylation II sec Mnn2pA complex, no gene assigned.
- 2 GDP-D-mannose + PAS_chr3_0454_OG_M1_M8_GNG_G4 → 2 GDP + PAS_chr3_0454_OG_M1_M8_GNG_G4_GOG_G1 in the Golgi. PAS chr3 0454 OG M1 M8 GNG G4 GLOG Golgi O linked manosylation I sec KTR complex, no gene assigned.
- PAS_chr3_0454_OG_M1_M8_GNG_G4_GOG_G1 → PAS_chr3_0454_OG_M1_M8_GNG_G4_GOG_G1_mature in the Golgi. PAS_chr3_0454_OG_M1_M8_GNG_G4_GOG_G1 Mature, no gene assigned.
- 0.4 GDP-D-mannose + PAS_chr3_0454_OG_M1_M8_GNG_G3 → 0.4 GDP + PAS_chr3_0454_OG_M1_M8_GNG_G4 in the Golgi. PAS chr3 0454 OG M1 M8 GLNG Golgi N linked glycosylation II sec Mnn2pB complex, no gene assigned.
- 0.4 GDP-D-mannose + PAS_chr3_0454_OG_M1_M8_GNG_G3 → 0.4 GDP + PAS_chr3_0454_OG_M1_M8_GNG_G4 in the Golgi. PAS chr3 0454 OG M1 M8 GLNG Golgi N linked glycosylation II sec Mnn2pC complex, no gene assigned.
- PAS_chr3_0460_peptide → PAS_chr3_0460_folding in the mitochondrion. PAS_chr3_0460 folding into m, no gene assigned.
- PAS_chr3_0460_folding → PAS_chr3_0460_misfolding in the mitochondrion. PAS_chr3_0460 Misfolding, no gene assigned.
- PAS_chr3_0460_misfolding → PAS_chr3_0460_subunit in the mitochondrion. PAS_chr3_0460 Misfolding, no gene assigned.
- PAS_chr3_0462_peptide → PAS_chr3_0462_folding in the mitochondrion. PAS_chr3_0462 folding into m, no gene assigned.
- PAS_chr3_0462_folding → PAS_chr3_0462_misfolding in the mitochondrion. PAS_chr3_0462 Misfolding, no gene assigned.
- PAS_chr3_0462_misfolding → PAS_chr3_0462_subunit in the mitochondrion. PAS_chr3_0462 Misfolding, no gene assigned.
- PAS_chr3_0467_misfolding → PAS_chr3_0467_subunit in the cytoplasm. PAS_chr3_0467_degradation_misfolding_c, no gene assigned.
- 656 H2O + 656 ATP + PAS_chr3_0467_subunit → 656 H+ + 656 Phosphate + 17 L-Glutamine + 25 L-Glutamate + 656 ADP + 23 L-Methionine + 39 L-Serine + 23 L-Alanine + 18 L-Aspartate + 22 Glycine + 20 L-Asparagine + 22 L-Arginine + 14 L-Tryptophan + 42 L-Phenylalanine + 33 L-Lysine + 29 L-Tyrosine + 25 L-Threonine + 3 L-Cysteine + 69 L-Leucine + 10 L-Histidine + 24 L-Valine + 15 L-Proline + 33 L-Isoleucine in the cytoplasm. r_PAS_chr3_0467_subunit_degradation, no gene assigned.
- GDP-D-mannose + PAS_chr3_0467_GPI_G6_M8 → GDP + PAS_chr3_0467_GPI_G6_M8_GNG_G1 in the Golgi. PAS chr3 0467 GPI G6 M8 GLNG Golgi N linked glycosylation I sec Och1p complex, no gene assigned.
- 1.8 GDP-D-mannose + PAS_chr3_0467_GPI_G6_M8_GNG_G1 → 1.8 GDP + PAS_chr3_0467_GPI_G6_M8_GNG_G2 in the Golgi. PAS chr3 0467 GPI G6 M8 GLNG Golgi N linked glycosylation II sec MPOLI complex, no gene assigned.
- 6 GDP-D-mannose + PAS_chr3_0467_GPI_G6_M8_GNG_G2 → 6 GDP + PAS_chr3_0467_GPI_G6_M8_GNG_G3 in the Golgi. PAS chr3 0467 GPI G6 M8 GLNG Golgi N linked glycosylation III sec MPoLII complex, no gene assigned.
- 0.2 GDP-D-mannose + PAS_chr3_0467_GPI_G6_M8_GNG_G3 → 0.2 GDP + PAS_chr3_0467_GPI_G6_M8_GNG_G4 in the Golgi. PAS chr3 0467 GPI G6 M8 GLNG Golgi N linked glycosylation II sec Mnn2pA complex, no gene assigned.
- PAS_chr3_0467_GPI_G6_M8_GNG_G4 → PAS_chr3_0467_GPI_G6_M8_GNG_G4_mature in the Golgi. PAS_chr3_0467_GPI_G6_M8_GNG_G4 Mature, no gene assigned.
- 0.2 GDP-D-mannose + PAS_chr3_0467_GPI_G6_M8_GNG_G3 → 0.2 GDP + PAS_chr3_0467_GPI_G6_M8_GNG_G4 in the Golgi. PAS chr3 0467 GPI G6 M8 GLNG Golgi N linked glycosylation II sec Mnn2pB complex, no gene assigned.
- 0.2 GDP-D-mannose + PAS_chr3_0467_GPI_G6_M8_GNG_G3 → 0.2 GDP + PAS_chr3_0467_GPI_G6_M8_GNG_G4 in the Golgi. PAS chr3 0467 GPI G6 M8 GLNG Golgi N linked glycosylation II sec Mnn2pC complex, no gene assigned.
- PAS_chr3_0482_peptide → PAS_chr3_0482_folding in the mitochondrion. PAS_chr3_0482 folding into m, no gene assigned.
- PAS_chr3_0482_folding → PAS_chr3_0482_misfolding in the mitochondrion. PAS_chr3_0482 Misfolding, no gene assigned.
- PAS_chr3_0482_misfolding → PAS_chr3_0482_subunit in the mitochondrion. PAS_chr3_0482 Misfolding, no gene assigned.
- 21 ATP + 21 H2O + PAS_chr3_0489 → 21 ADP + 21 Phosphate + 21 H+ + PAS_chr3_0489_misf in the endoplasmic reticulum. PAS chr3 0489 ERAD misfold sec Kar2p complex, no gene assigned.
- PAS_chr3_0489_misf → PAS_chr3_0489_misf_G1 in the endoplasmic reticulum. PAS_chr3_0489_ERAD2B, no gene assigned.
- PAS_chr3_0489_misf_G1 → PAS_chr3_0489_misf_G2 in the endoplasmic reticulum. PAS_chr3_0489_ER no real function3, no gene assigned.
- PAS_chr3_0489_misf_G2 → PAS_chr3_0489_misf_G3 in the endoplasmic reticulum. PAS_chr3_0489_ER no real function4, no gene assigned.
- PAS_chr3_0489_misf_G3 → PAS_chr3_0489_misf_G4 in the endoplasmic reticulum. PAS chr3 0489 GPImisfoldII, no gene assigned.
- PAS_chr3_0489_misf_G4 → PAS_chr3_0489_misf_G5 in the endoplasmic reticulum. PAS_chr3_0489_Survaliancecplx formation of misfoled protein_Yos9p_Hrd3p_Hrd1p_Usa1p_Der1p, no gene assigned.
- PAS_chr3_0489_misf → PAS_chr3_0489_misf2 in the endoplasmic reticulum. PAS_chr3_0489_cycle_accumulation, no gene assigned.
- 210 ATP + 210 H2O + PAS_chr3_0489_misf2 → 210 ADP + 210 Phosphate + 210 H+ + PAS_chr3_0489_misfolding_acc in the endoplasmic reticulum. PAS chr3 0489 cycle accumulation sec acc kar2p complex, no gene assigned.
- PAS_chr3_0489_misf_G6 → PAS_chr3_0489_misfolding in the cytoplasm. PAS chr3 0489 ERAD sec Dsk2p Rad23p Uba1p complex, no gene assigned.
- PAS_chr3_0489_misfolding → PAS_chr3_0489_subunit in the cytoplasm. PAS_chr3_0489_degradation_misfolding_c, no gene assigned.
- 1108 H2O + 1108 ATP + PAS_chr3_0489_subunit → 1108 H+ + 1108 Phosphate + 17 L-Glutamine + 41 L-Glutamate + 1108 ADP + 14 L-Methionine + 74 L-Serine + 55 L-Alanine + 45 L-Aspartate + 57 Glycine + 30 L-Asparagine + 32 L-Arginine + 15 L-Tryptophan + 50 L-Phenylalanine + 49 L-Lysine + 43 L-Tyrosine + 45 L-Threonine + 7 L-Cysteine + 73 L-Leucine + 21 L-Histidine + 73 L-Valine + 44 L-Proline + 69 L-Isoleucine in the cytoplasm. r_PAS_chr3_0489_subunit_degradation, no gene assigned.
- H2O + GTP + PAS_chr3_0489 → Phosphate + H+ + GDP + PAS_chr3_0489_COP_coated in the endoplasmic reticulum. PAS_chr3_0489_COPII_TransM_ERGL1B_sec_Sec12p_Sar1p_Sec23p_Sec24p_Bet1p_Bos1p_complex Pre budding complex forming for soluble proteins, no gene assigned.
- H2O + GTP + PAS_chr3_0489 → Phosphate + H+ + GDP + PAS_chr3_0489_COP_coated in the endoplasmic reticulum. PAS_chr3_0489_COPII_TransM_ERGL1B_sec_Sec12p_Sar1p_Shl23p_Lst1p_Bet1p_Bos1p_complex Pre budding complex forming for soluble proteins, no gene assigned.
- PAS_chr3_0489 → PAS_chr3_0489_mature in the Golgi. PAS_chr3_0489 Mature, no gene assigned.
- PAS_chr3_0495_peptide → PAS_chr3_0495_folding in the vacuolar membrane. PAS_chr3_0495 folding into vm, no gene assigned.
- PAS_chr3_0495_folding → PAS_chr3_0495_misfolding in the vacuolar membrane. PAS_chr3_0495 Misfolding, no gene assigned.
- PAS_chr3_0495_misfolding → PAS_chr3_0495_subunit in the vacuolar membrane. PAS_chr3_0495 Misfolding, no gene assigned.
- PAS_chr3_0507_misfolding → PAS_chr3_0507_subunit in the cytoplasm. PAS_chr3_0507_degradation_misfolding_c, no gene assigned.
- 659 H2O + 659 ATP + PAS_chr3_0507_subunit → 659 H+ + 659 Phosphate + 15 L-Glutamine + 31 L-Glutamate + 659 ADP + 19 L-Methionine + 27 L-Serine + 40 L-Alanine + 35 L-Aspartate + 19 Glycine + 18 L-Asparagine + 18 L-Arginine + 10 L-Tryptophan + 28 L-Phenylalanine + 43 L-Lysine + 21 L-Tyrosine + 21 L-Threonine + 9 L-Cysteine + 37 L-Leucine + 9 L-Histidine + 36 L-Valine + 30 L-Proline + 42 L-Isoleucine in the cytoplasm. r_PAS_chr3_0507_subunit_degradation, no gene assigned.
- GDP-D-mannose + PAS_chr3_0507_M8 → GDP + PAS_chr3_0507_M8_GNG_G1 in the Golgi. PAS chr3 0507 M8 GLNG Golgi N linked glycosylation I sec Och1p complex, no gene assigned.
- 1.8 GDP-D-mannose + PAS_chr3_0507_M8_GNG_G1 → 1.8 GDP + PAS_chr3_0507_M8_GNG_G2 in the Golgi. PAS chr3 0507 M8 GLNG Golgi N linked glycosylation II sec MPOLI complex, no gene assigned.
- 6 GDP-D-mannose + PAS_chr3_0507_M8_GNG_G2 → 6 GDP + PAS_chr3_0507_M8_GNG_G3 in the Golgi. PAS chr3 0507 M8 GLNG Golgi N linked glycosylation III sec MPoLII complex, no gene assigned.
- 0.2 GDP-D-mannose + PAS_chr3_0507_M8_GNG_G3 → 0.2 GDP + PAS_chr3_0507_M8_GNG_G4 in the Golgi. PAS chr3 0507 M8 GLNG Golgi N linked glycosylation II sec Mnn2pA complex, no gene assigned.
- PAS_chr3_0507_M8_GNG_G4 → PAS_chr3_0507_M8_GNG_G4_mature in the Golgi. PAS_chr3_0507_M8_GNG_G4 Mature, no gene assigned.
- 0.2 GDP-D-mannose + PAS_chr3_0507_M8_GNG_G3 → 0.2 GDP + PAS_chr3_0507_M8_GNG_G4 in the Golgi. PAS chr3 0507 M8 GLNG Golgi N linked glycosylation II sec Mnn2pB complex, no gene assigned.
- 0.2 GDP-D-mannose + PAS_chr3_0507_M8_GNG_G3 → 0.2 GDP + PAS_chr3_0507_M8_GNG_G4 in the Golgi. PAS chr3 0507 M8 GLNG Golgi N linked glycosylation II sec Mnn2pC complex, no gene assigned.
- PAS_chr3_0507_mature → PAS_chr3_0507_folding in the endoplasmic reticulum. PAS_chr3_0507_M8_GNG_G4_mature_GLER3_final demand, no gene assigned.
- PAS_chr3_0511_misfolding → PAS_chr3_0511_subunit in the cytoplasm. PAS_chr3_0511_degradation_misfolding_c, no gene assigned.
- 676 H2O + 676 ATP + PAS_chr3_0511_subunit → 676 H+ + 676 Phosphate + 11 L-Glutamine + 15 L-Glutamate + 676 ADP + 12 L-Methionine + 53 L-Serine + 47 L-Alanine + 18 L-Aspartate + 36 Glycine + 18 L-Asparagine + 10 L-Arginine + 12 L-Tryptophan + 47 L-Phenylalanine + 18 L-Lysine + 22 L-Tyrosine + 29 L-Threonine + 15 L-Cysteine + 50 L-Leucine + 9 L-Histidine + 37 L-Valine + 18 L-Proline + 44 L-Isoleucine in the cytoplasm. r_PAS_chr3_0511_subunit_degradation, no gene assigned.
- GDP-D-mannose + PAS_chr3_0511_M8 → GDP + PAS_chr3_0511_M8_GNG_G1 in the Golgi. PAS chr3 0511 M8 GLNG Golgi N linked glycosylation I sec Och1p complex, no gene assigned.
- 1.8 GDP-D-mannose + PAS_chr3_0511_M8_GNG_G1 → 1.8 GDP + PAS_chr3_0511_M8_GNG_G2 in the Golgi. PAS chr3 0511 M8 GLNG Golgi N linked glycosylation II sec MPOLI complex, no gene assigned.
- 6 GDP-D-mannose + PAS_chr3_0511_M8_GNG_G2 → 6 GDP + PAS_chr3_0511_M8_GNG_G3 in the Golgi. PAS chr3 0511 M8 GLNG Golgi N linked glycosylation III sec MPoLII complex, no gene assigned.
- 0.2 GDP-D-mannose + PAS_chr3_0511_M8_GNG_G3 → 0.2 GDP + PAS_chr3_0511_M8_GNG_G4 in the Golgi. PAS chr3 0511 M8 GLNG Golgi N linked glycosylation II sec Mnn2pA complex, no gene assigned.
- PAS_chr3_0511_M8_GNG_G4 → PAS_chr3_0511_M8_GNG_G4_mature in the Golgi. PAS_chr3_0511_M8_GNG_G4 Mature, no gene assigned.
- 0.2 GDP-D-mannose + PAS_chr3_0511_M8_GNG_G3 → 0.2 GDP + PAS_chr3_0511_M8_GNG_G4 in the Golgi. PAS chr3 0511 M8 GLNG Golgi N linked glycosylation II sec Mnn2pB complex, no gene assigned.
- 0.2 GDP-D-mannose + PAS_chr3_0511_M8_GNG_G3 → 0.2 GDP + PAS_chr3_0511_M8_GNG_G4 in the Golgi. PAS chr3 0511 M8 GLNG Golgi N linked glycosylation II sec Mnn2pC complex, no gene assigned.
- PAS_chr3_0519_peptide → PAS_chr3_0519_folding in the vacuolar membrane. PAS_chr3_0519 folding into vm, no gene assigned.
- PAS_chr3_0519_folding → PAS_chr3_0519_misfolding in the vacuolar membrane. PAS_chr3_0519 Misfolding, no gene assigned.
- PAS_chr3_0519_misfolding → PAS_chr3_0519_subunit in the vacuolar membrane. PAS_chr3_0519 Misfolding, no gene assigned.
- PAS_chr3_0535_misfolding → PAS_chr3_0535_subunit in the cytoplasm. PAS_chr3_0535_degradation_misfolding_c, no gene assigned.
- 497 H2O + 497 ATP + PAS_chr3_0535_subunit → 497 H+ + 497 Phosphate + 11 L-Glutamine + 25 L-Glutamate + 497 ADP + 13 L-Methionine + 16 L-Serine + 15 L-Alanine + 22 L-Aspartate + 22 Glycine + 12 L-Asparagine + 10 L-Arginine + 8 L-Tryptophan + 26 L-Phenylalanine + 20 L-Lysine + 27 L-Tyrosine + 18 L-Threonine + 3 L-Cysteine + 53 L-Leucine + 22 L-Histidine + 28 L-Valine + 20 L-Proline + 13 L-Isoleucine in the cytoplasm. r_PAS_chr3_0535_subunit_degradation, no gene assigned.
- GDP-D-mannose + PAS_chr3_0535_M8 → GDP + PAS_chr3_0535_M8_GNG_G1 in the Golgi. PAS chr3 0535 M8 GLNG Golgi N linked glycosylation I sec Och1p complex, no gene assigned.
- 1.8 GDP-D-mannose + PAS_chr3_0535_M8_GNG_G1 → 1.8 GDP + PAS_chr3_0535_M8_GNG_G2 in the Golgi. PAS chr3 0535 M8 GLNG Golgi N linked glycosylation II sec MPOLI complex, no gene assigned.
- 6 GDP-D-mannose + PAS_chr3_0535_M8_GNG_G2 → 6 GDP + PAS_chr3_0535_M8_GNG_G3 in the Golgi. PAS chr3 0535 M8 GLNG Golgi N linked glycosylation III sec MPoLII complex, no gene assigned.
- 0.2 GDP-D-mannose + PAS_chr3_0535_M8_GNG_G3 → 0.2 GDP + PAS_chr3_0535_M8_GNG_G4 in the Golgi. PAS chr3 0535 M8 GLNG Golgi N linked glycosylation II sec Mnn2pA complex, no gene assigned.
- PAS_chr3_0535_M8_GNG_G4 → PAS_chr3_0535_M8_GNG_G4_mature in the Golgi. PAS_chr3_0535_M8_GNG_G4 Mature, no gene assigned.
- 0.2 GDP-D-mannose + PAS_chr3_0535_M8_GNG_G3 → 0.2 GDP + PAS_chr3_0535_M8_GNG_G4 in the Golgi. PAS chr3 0535 M8 GLNG Golgi N linked glycosylation II sec Mnn2pB complex, no gene assigned.
- 0.2 GDP-D-mannose + PAS_chr3_0535_M8_GNG_G3 → 0.2 GDP + PAS_chr3_0535_M8_GNG_G4 in the Golgi. PAS chr3 0535 M8 GLNG Golgi N linked glycosylation II sec Mnn2pC complex, no gene assigned.
- PAS_chr3_0552_misfolding → PAS_chr3_0552_subunit in the cytoplasm. PAS_chr3_0552_degradation_misfolding_c, no gene assigned.
- 401 H2O + 401 ATP + PAS_chr3_0552_subunit → 401 H+ + 401 Phosphate + 5 L-Glutamine + 16 L-Glutamate + 401 ADP + 11 L-Methionine + 26 L-Serine + 18 L-Alanine + 22 L-Aspartate + 19 Glycine + 15 L-Asparagine + 13 L-Arginine + 2 L-Tryptophan + 16 L-Phenylalanine + 22 L-Lysine + 10 L-Tyrosine + 13 L-Threonine + 2 L-Cysteine + 30 L-Leucine + 8 L-Histidine + 23 L-Valine + 12 L-Proline + 27 L-Isoleucine in the cytoplasm. r_PAS_chr3_0552_subunit_degradation, no gene assigned.
- 2 GDP-D-mannose + PAS_chr3_0552_M8 → 2 GDP + PAS_chr3_0552_M8_GNG_G1 in the Golgi. PAS chr3 0552 M8 GLNG Golgi N linked glycosylation I sec Och1p complex, no gene assigned.
- 3.6 GDP-D-mannose + PAS_chr3_0552_M8_GNG_G1 → 3.6 GDP + PAS_chr3_0552_M8_GNG_G2 in the Golgi. PAS chr3 0552 M8 GLNG Golgi N linked glycosylation II sec MPOLI complex, no gene assigned.
- 12 GDP-D-mannose + PAS_chr3_0552_M8_GNG_G2 → 12 GDP + PAS_chr3_0552_M8_GNG_G3 in the Golgi. PAS chr3 0552 M8 GLNG Golgi N linked glycosylation III sec MPoLII complex, no gene assigned.
- 0.4 GDP-D-mannose + PAS_chr3_0552_M8_GNG_G3 → 0.4 GDP + PAS_chr3_0552_M8_GNG_G4 in the Golgi. PAS chr3 0552 M8 GLNG Golgi N linked glycosylation II sec Mnn2pA complex, no gene assigned.
- PAS_chr3_0552_M8_GNG_G4 → PAS_chr3_0552_M8_GNG_G4_mature in the Golgi. PAS_chr3_0552_M8_GNG_G4 Mature, no gene assigned.
- 0.4 GDP-D-mannose + PAS_chr3_0552_M8_GNG_G3 → 0.4 GDP + PAS_chr3_0552_M8_GNG_G4 in the Golgi. PAS chr3 0552 M8 GLNG Golgi N linked glycosylation II sec Mnn2pB complex, no gene assigned.
- 0.4 GDP-D-mannose + PAS_chr3_0552_M8_GNG_G3 → 0.4 GDP + PAS_chr3_0552_M8_GNG_G4 in the Golgi. PAS chr3 0552 M8 GLNG Golgi N linked glycosylation II sec Mnn2pC complex, no gene assigned.
- PAS_chr3_0561_misfolding → PAS_chr3_0561_subunit in the cytoplasm. PAS_chr3_0561_degradation_misfolding_c, no gene assigned.
- 780 H2O + 780 ATP + PAS_chr3_0561_subunit → 780 H+ + 780 Phosphate + 14 L-Glutamine + 33 L-Glutamate + 780 ADP + 11 L-Methionine + 51 L-Serine + 43 L-Alanine + 40 L-Aspartate + 44 Glycine + 27 L-Asparagine + 25 L-Arginine + 11 L-Tryptophan + 27 L-Phenylalanine + 30 L-Lysine + 22 L-Tyrosine + 32 L-Threonine + 4 L-Cysteine + 56 L-Leucine + 24 L-Histidine + 39 L-Valine + 27 L-Proline + 41 L-Isoleucine in the cytoplasm. r_PAS_chr3_0561_subunit_degradation, no gene assigned.
- 3 GDP-D-mannose + PAS_chr3_0561_M8 → 3 GDP + PAS_chr3_0561_M8_GNG_G1 in the Golgi. PAS chr3 0561 M8 GLNG Golgi N linked glycosylation I sec Och1p complex, no gene assigned.
- 5.4 GDP-D-mannose + PAS_chr3_0561_M8_GNG_G1 → 5.4 GDP + PAS_chr3_0561_M8_GNG_G2 in the Golgi. PAS chr3 0561 M8 GLNG Golgi N linked glycosylation II sec MPOLI complex, no gene assigned.
- 18 GDP-D-mannose + PAS_chr3_0561_M8_GNG_G2 → 18 GDP + PAS_chr3_0561_M8_GNG_G3 in the Golgi. PAS chr3 0561 M8 GLNG Golgi N linked glycosylation III sec MPoLII complex, no gene assigned.
- 0.6 GDP-D-mannose + PAS_chr3_0561_M8_GNG_G3 → 0.6 GDP + PAS_chr3_0561_M8_GNG_G4 in the Golgi. PAS chr3 0561 M8 GLNG Golgi N linked glycosylation II sec Mnn2pA complex, no gene assigned.
- PAS_chr3_0561_M8_GNG_G4 → PAS_chr3_0561_M8_GNG_G4_mature in the Golgi. PAS_chr3_0561_M8_GNG_G4 Mature, no gene assigned.
- 0.6 GDP-D-mannose + PAS_chr3_0561_M8_GNG_G3 → 0.6 GDP + PAS_chr3_0561_M8_GNG_G4 in the Golgi. PAS chr3 0561 M8 GLNG Golgi N linked glycosylation II sec Mnn2pB complex, no gene assigned.
- 0.6 GDP-D-mannose + PAS_chr3_0561_M8_GNG_G3 → 0.6 GDP + PAS_chr3_0561_M8_GNG_G4 in the Golgi. PAS chr3 0561 M8 GLNG Golgi N linked glycosylation II sec Mnn2pC complex, no gene assigned.
- PAS_chr3_0568_peptide → PAS_chr3_0568_folding in the nucleus. PAS_chr3_0568 folding into n, no gene assigned.
- PAS_chr3_0568_folding → PAS_chr3_0568_misfolding in the nucleus. PAS_chr3_0568 Misfolding, no gene assigned.
- PAS_chr3_0568_misfolding → PAS_chr3_0568_subunit in the nucleus. PAS_chr3_0568 Misfolding, no gene assigned.
- PAS_chr3_0570_peptide → PAS_chr3_0570_folding in the mitochondrion. PAS_chr3_0570 folding into m, no gene assigned.
- PAS_chr3_0570_folding → PAS_chr3_0570_misfolding in the mitochondrion. PAS_chr3_0570 Misfolding, no gene assigned.
- PAS_chr3_0570_misfolding → PAS_chr3_0570_subunit in the mitochondrion. PAS_chr3_0570 Misfolding, no gene assigned.
- PAS_chr3_0574_peptide → PAS_chr3_0574_folding in the nucleus. PAS_chr3_0574 folding into n, no gene assigned.
- PAS_chr3_0574_folding → PAS_chr3_0574_misfolding in the nucleus. PAS_chr3_0574 Misfolding, no gene assigned.
- PAS_chr3_0574_misfolding → PAS_chr3_0574_subunit in the nucleus. PAS_chr3_0574 Misfolding, no gene assigned.
- PAS_chr3_0576_peptide → PAS_chr3_0576_folding in the mitochondrion. PAS_chr3_0576 folding into m, no gene assigned.
- PAS_chr3_0576_folding → PAS_chr3_0576_misfolding in the mitochondrion. PAS_chr3_0576 Misfolding, no gene assigned.
- PAS_chr3_0576_misfolding → PAS_chr3_0576_subunit in the mitochondrion. PAS_chr3_0576 Misfolding, no gene assigned.
- PAS_chr3_0578_peptide → PAS_chr3_0578_folding in the peroxisome. PAS_chr3_0578 folding into p, no gene assigned.
- PAS_chr3_0578_folding → PAS_chr3_0578_misfolding in the peroxisome. PAS_chr3_0578 Misfolding, no gene assigned.
- PAS_chr3_0578_misfolding → PAS_chr3_0578_subunit in the peroxisome. PAS_chr3_0578 Misfolding, no gene assigned.
- PAS_chr3_0579_misfolding → PAS_chr3_0579_subunit in the cytoplasm. PAS_chr3_0579_degradation_misfolding_c, no gene assigned.
- 839 H2O + 839 ATP + PAS_chr3_0579_subunit → 839 H+ + 839 Phosphate + 21 L-Glutamine + 51 L-Glutamate + 839 ADP + 13 L-Methionine + 39 L-Serine + 65 L-Alanine + 40 L-Aspartate + 35 Glycine + 22 L-Asparagine + 30 L-Arginine + 6 L-Tryptophan + 20 L-Phenylalanine + 49 L-Lysine + 25 L-Tyrosine + 35 L-Threonine + 5 L-Cysteine + 69 L-Leucine + 17 L-Histidine + 56 L-Valine + 31 L-Proline + 18 L-Isoleucine in the cytoplasm. r_PAS_chr3_0579_subunit_degradation, no gene assigned.
- 2 GDP-D-mannose + PAS_chr3_0579_M8 → 2 GDP + PAS_chr3_0579_M8_GNG_G1 in the Golgi. PAS chr3 0579 M8 GLNG Golgi N linked glycosylation I sec Och1p complex, no gene assigned.
- 3.6 GDP-D-mannose + PAS_chr3_0579_M8_GNG_G1 → 3.6 GDP + PAS_chr3_0579_M8_GNG_G2 in the Golgi. PAS chr3 0579 M8 GLNG Golgi N linked glycosylation II sec MPOLI complex, no gene assigned.
- 12 GDP-D-mannose + PAS_chr3_0579_M8_GNG_G2 → 12 GDP + PAS_chr3_0579_M8_GNG_G3 in the Golgi. PAS chr3 0579 M8 GLNG Golgi N linked glycosylation III sec MPoLII complex, no gene assigned.
- 0.4 GDP-D-mannose + PAS_chr3_0579_M8_GNG_G3 → 0.4 GDP + PAS_chr3_0579_M8_GNG_G4 in the Golgi. PAS chr3 0579 M8 GLNG Golgi N linked glycosylation II sec Mnn2pA complex, no gene assigned.
- PAS_chr3_0579_M8_GNG_G4 → PAS_chr3_0579_M8_GNG_G4_mature in the Golgi. PAS_chr3_0579_M8_GNG_G4 Mature, no gene assigned.
- 0.4 GDP-D-mannose + PAS_chr3_0579_M8_GNG_G3 → 0.4 GDP + PAS_chr3_0579_M8_GNG_G4 in the Golgi. PAS chr3 0579 M8 GLNG Golgi N linked glycosylation II sec Mnn2pB complex, no gene assigned.
- 0.4 GDP-D-mannose + PAS_chr3_0579_M8_GNG_G3 → 0.4 GDP + PAS_chr3_0579_M8_GNG_G4 in the Golgi. PAS chr3 0579 M8 GLNG Golgi N linked glycosylation II sec Mnn2pC complex, no gene assigned.
- PAS_chr3_0585_peptide → PAS_chr3_0585_folding in the mitochondrion. PAS_chr3_0585 folding into m, no gene assigned.
- PAS_chr3_0585_folding → PAS_chr3_0585_misfolding in the mitochondrion. PAS_chr3_0585 Misfolding, no gene assigned.
- PAS_chr3_0585_misfolding → PAS_chr3_0585_subunit in the mitochondrion. PAS_chr3_0585 Misfolding, no gene assigned.
- 10 ATP + 10 H2O + PAS_chr3_0597 → 10 ADP + 10 Phosphate + 10 H+ + PAS_chr3_0597_misf in the endoplasmic reticulum. PAS chr3 0597 ERAD misfold sec Kar2p complex, no gene assigned.
- PAS_chr3_0597_misf → PAS_chr3_0597_misf_G1 in the endoplasmic reticulum. PAS_chr3_0597_ERAD2B, no gene assigned.
- PAS_chr3_0597_misf_G1 → PAS_chr3_0597_misf_G2 in the endoplasmic reticulum. PAS_chr3_0597_ER no real function3, no gene assigned.
- PAS_chr3_0597_misf_G2 → PAS_chr3_0597_misf_G3 in the endoplasmic reticulum. PAS_chr3_0597_ER no real function4, no gene assigned.
- PAS_chr3_0597_misf_G3 → PAS_chr3_0597_misf_G4 in the endoplasmic reticulum. PAS chr3 0597 GPImisfoldII, no gene assigned.
- PAS_chr3_0597_misf_G4 → PAS_chr3_0597_misf_G5 in the endoplasmic reticulum. PAS chr3 0597 sec Ubc6p Ubc7p Hrd1p Hrd3p Der1p complex, no gene assigned.
- PAS_chr3_0597_misf_G4 → PAS_chr3_0597_misf_G5 in the endoplasmic reticulum. PAS_chr3_0597_ERADM2_sec_Ubc6p_Ubc7p_Doa10p_complex, no gene assigned.
- PAS_chr3_0597_misf → PAS_chr3_0597_misf2 in the endoplasmic reticulum. PAS_chr3_0597_cycle_accumulation, no gene assigned.
- 100 ATP + 100 H2O + PAS_chr3_0597_misf2 → 100 ADP + 100 Phosphate + 100 H+ + PAS_chr3_0597_misfolding_acc in the endoplasmic reticulum. PAS chr3 0597 cycle accumulation sec acc kar2p complex, no gene assigned.
- PAS_chr3_0597_misf_G6 → PAS_chr3_0597_misfolding in the cytoplasm. PAS chr3 0597 ERAD sec Dsk2p Rad23p Uba1p complex, no gene assigned.
- PAS_chr3_0597_misfolding → PAS_chr3_0597_subunit in the cytoplasm. PAS_chr3_0597_degradation_misfolding_c, no gene assigned.
- 508 H2O + 508 ATP + PAS_chr3_0597_subunit → 508 H+ + 508 Phosphate + 7 L-Glutamine + 8 L-Glutamate + 508 ADP + 5 L-Methionine + 38 L-Serine + 19 L-Alanine + 15 L-Aspartate + 24 Glycine + 5 L-Asparagine + 19 L-Arginine + 9 L-Tryptophan + 27 L-Phenylalanine + 11 L-Lysine + 23 L-Tyrosine + 29 L-Threonine + 8 L-Cysteine + 52 L-Leucine + 15 L-Histidine + 32 L-Valine + 20 L-Proline + 26 L-Isoleucine in the cytoplasm. r_PAS_chr3_0597_subunit_degradation, no gene assigned.
- H2O + GTP + PAS_chr3_0597 → Phosphate + H+ + GDP + PAS_chr3_0597_COP_coated in the endoplasmic reticulum. PAS_chr3_0597_COPII_TransM_ERGL1B_sec_Sec12p_Sar1p_Sec23p_Sec24p_Bet1p_Bos1p_complex Pre budding complex forming for soluble proteins, no gene assigned.
- H2O + GTP + PAS_chr3_0597 → Phosphate + H+ + GDP + PAS_chr3_0597_COP_coated in the endoplasmic reticulum. PAS_chr3_0597_COPII_TransM_ERGL1B_sec_Sec12p_Sar1p_Shl23p_Lst1p_Bet1p_Bos1p_complex Pre budding complex forming for soluble proteins, no gene assigned.
- PAS_chr3_0597 → PAS_chr3_0597_mature in the Golgi. PAS_chr3_0597 Mature, no gene assigned.
- 8 ATP + 8 H2O + PAS_chr3_0602 → 8 ADP + 8 Phosphate + 8 H+ + PAS_chr3_0602_misf in the endoplasmic reticulum. PAS chr3 0602 ERAD misfold sec Kar2p complex, no gene assigned.
- PAS_chr3_0602_misf → PAS_chr3_0602_misf_G1 in the endoplasmic reticulum. PAS_chr3_0602_ERAD2B, no gene assigned.
- PAS_chr3_0602_misf_G1 → PAS_chr3_0602_misf_G2 in the endoplasmic reticulum. PAS_chr3_0602_ER no real function3, no gene assigned.
- PAS_chr3_0602_misf_G2 → PAS_chr3_0602_misf_G3 in the endoplasmic reticulum. PAS_chr3_0602_ER no real function4, no gene assigned.
- PAS_chr3_0602_misf_G3 → PAS_chr3_0602_misf_G4 in the endoplasmic reticulum. PAS chr3 0602 GPImisfoldII, no gene assigned.
- PAS_chr3_0602_misf_G4 → PAS_chr3_0602_misf_G5 in the endoplasmic reticulum. PAS chr3 0602 sec Ubc6p Ubc7p Hrd1p Hrd3p Der1p complex, no gene assigned.
- PAS_chr3_0602_misf_G4 → PAS_chr3_0602_misf_G5 in the endoplasmic reticulum. PAS_chr3_0602_ERADM2_sec_Ubc6p_Ubc7p_Doa10p_complex, no gene assigned.
- PAS_chr3_0602_misf → PAS_chr3_0602_misf2 in the endoplasmic reticulum. PAS_chr3_0602_cycle_accumulation, no gene assigned.
- 80 ATP + 80 H2O + PAS_chr3_0602_misf2 → 80 ADP + 80 Phosphate + 80 H+ + PAS_chr3_0602_misfolding_acc in the endoplasmic reticulum. PAS chr3 0602 cycle accumulation sec acc kar2p complex, no gene assigned.
- PAS_chr3_0602_misf_G6 → PAS_chr3_0602_misfolding in the cytoplasm. PAS chr3 0602 ERAD sec Dsk2p Rad23p Uba1p complex, no gene assigned.